Cardiolipin Biosynthesis CL(a-13:0/i-24:0/i-13:0/i-18:0) (SMP0048937, PW049845)

Organism: Homo sapiens
Category: Disease

Reactions and transport:
1. NADH + Dihydroxyacetone phosphate + Hydrogen Ion => NAD + Glycerol 3-phosphate; catalyst: Glycerol-3-phosphate dehydrogenase [NAD(+)], cytoplasmic (GPD1)
2. Anteisotridecanoyl-CoA + Glycerol 3-phosphate => Coenzyme A + LPA(a-13:0/0:0); catalyst: Glycerol-3-phosphate acyltransferase 1, mitochondrial (GPAM)
3. Isotetracosanoyl-CoA + LPA(a-13:0/0:0) => Coenzyme A + PA(a-13:0/i-24:0); catalyst: 1-acyl-sn-glycerol-3-phosphate acyltransferase epsilon (AGPAT5)
4. PA(a-13:0/i-24:0) + Cytidine triphosphate => CDP-DG(a-13:0/i-24:0) + Pyrophosphate; catalyst: Phosphatidate cytidylyltransferase 2 (CDS2); EC 2.7.7.41
5. CDP-DG(a-13:0/i-24:0) + Glycerol 3-phosphate => Cytidine monophosphate + PGP(a-13:0/i-24:0); catalyst: CDP-diacylglycerol--glycerol-3-phosphate 3-phosphatidyltransferase, mitochondrial (PGS1); EC 2.7.8.5
6. Water + PGP(a-13:0/i-24:0) => PG(a-13:0/i-24:0) + Phosphate; catalyst: Phosphatidylglycerophosphatase and protein-tyrosine phosphatase 1 (PTPMT1)
7. CDP-DG(i-13:0/i-18:0) + PG(a-13:0/i-24:0) => CL(a-13:0/i-24:0/i-13:0/i-18:0) + Cytidine monophosphate; catalyst: Cardiolipin synthase (CRLS1)

Linked pathways:
Glycolysis via Dihydroxyacetone phosphate

Proteins:
Phosphatidate cytidylyltransferase 2 (CDS2, O95674); Cardiolipin synthase (CRLS1, Q9UJA2); CDP-diacylglycerol--glycerol-3-phosphate 3-phosphatidyltransferase, mitochondrial (PGS1, Q32NB8); Glycerol-3-phosphate acyltransferase 1, mitochondrial (GPAM, Q9HCL2); Glycerol-3-phosphate dehydrogenase [NAD(+)], cytoplasmic (GPD1, P21695); Phosphatidylglycerophosphatase and protein-tyrosine phosphatase 1 (PTPMT1, Q8WUK0); 1-acyl-sn-glycerol-3-phosphate acyltransferase epsilon (AGPAT5, Q9NUQ2)

Metabolites:
Anteisotridecanoyl-CoA; CDP-DG(a-13:0/i-24:0); CDP-DG(i-13:0/i-18:0); CL(a-13:0/i-24:0/i-13:0/i-18:0); Coenzyme A; Cytidine monophosphate; Cytidine triphosphate; Dihydroxyacetone phosphate; Glycerol 3-phosphate; Hydrogen Ion; Isotetracosanoyl-CoA; LPA(a-13:0/0:0); NAD; NADH; PA(a-13:0/i-24:0); PG(a-13:0/i-24:0); PGP(a-13:0/i-24:0); Phosphate; Pyrophosphate; Water

Summary:
Cardiolipin (CL) is an important component of the inner mitochondrial membrane where it constitutes about 20% of the total lipid composition. It is essential for the optimal function of numerous enzymes that are involved in mitochondrial energy metabolism. (Wikipedia) Cardiolipin biosynthesis occurs mainly in the mitochondria, but there also exists an alternative synthesis route for CDP-diacylglycerol that takes place in the endoplasmic reticulum. This second route may supplement this pathway. All membrane-localized enzymes are coloured dark green in the image. First, dihydroxyacetone phosphate (or glycerone phosphate) from glycolysis is used by the cytosolic enzyme glycerol-3-phosphate dehydrogenase [NAD(+)] to synthesize sn-glycerol 3-phosphate. Second, the mitochondrial outer membrane enzyme glycerol-3-phosphate acyltransferase esterifies an acyl-group to the sn-1 position of sn-glycerol 3-phosphate to form 1-acyl-sn-glycerol 3-phosphate (lysophosphatidic acid or LPA). Third, the enzyme 1-acyl-sn-glycerol-3-phosphate acyltransferase converts LPA into phosphatidic acid (PA or 1,2-diacyl-sn-glycerol 3-phosphate) by esterifying an acyl-group to the sn-2 position of the glycerol backbone. PA is then transferred to the inner mitochondrial membrane to continue cardiolipin synthesis. Fourth, magnesium-dependent phosphatidate cytidylyltransferase catalyzes the conversion of PA into CDP-diacylglycerol. Fifth, CDP-diacylglycerol--glycerol-3-phosphate 3-phosphatidyltransferase synthesizes phosphatidylglycerophosphate (PGP). Sixth, phosphatidylglycerophosphatase and protein-tyrosine phosphatase dephosphorylates PGP to form phosphatidylglycerol (PG). Last, cardiolipin synthase catalyzes the synthesis of cardiolipin by transferring a phosphatidyl group from a second CDP-diacylglycerol to PG. It requires a divalent metal cation cofactor. Newly synthesized cardiolipins undergo remodeling, a process carried out by the enzyme tafazzin. A mutated tafazzin gene disrupts this post-synthetic remodeling and causes Barth syndrome (BTHS), an X-linked human disease (PMID: 16973164). BTHS patients seem to lack acyl specificity and consequently, many potential cardiolipin species can exist (PMID: 16226238).

References:
PMID 16678169, PMID 21173190, PMID 22409430, PMID 18238778, PMID 16460752, PMID 24549054, PMID 7772607, PMID 14702039, PMID 17974005